A KEGG organism pathway
Organism: Streptomyces sp. S1D4-11 (Prokaryotes > Bacteria > Actinomycetota > Streptomyces)
Derived from the reference map by orthology, which does not show that the pathway is active here.

## Reaction sequence 1 (genes listed for only part of it)
1) Phosphoenolpyruvate + D-Erythrose 4-phosphate => 2-Dehydro-3-deoxy-D-arabino-heptonate 7-phosphate. Phosphoenolpyruvate + D-Erythrose 4-phosphate + H2O <=> 2-Dehydro-3-deoxy-D-arabino-heptonate 7-phosphate + Orthophosphate (R01826, EC 2.5.1.54). Catalysed by 3-deoxy-7-phosphoheptulonate synthase: HEP87_16645.
2) 2-Dehydro-3-deoxy-D-arabino-heptonate 7-phosphate => 3-Dehydroquinate. 2-Dehydro-3-deoxy-D-arabino-heptonate 7-phosphate <=> 3-Dehydroquinate + Orthophosphate (R03083, EC 4.2.3.4). Catalysed by 3-dehydroquinate synthase: aroB (HEP87_12530).
3) 3-Dehydroquinate <=> 3-Dehydroshikimate. 3-Dehydroquinate <=> 3-Dehydroshikimate + H2O (R03084, EC 4.2.1.10). Catalysed by 3-dehydroquinate dehydratase II: aroQ (HEP87_15635).
4) 3-Dehydroshikimate <=> Shikimate. Reaction R02413. No gene is listed for this step.
5) Shikimate => Shikimate 3-phosphate. ATP + Shikimate <=> ADP + Shikimate 3-phosphate (R02412, EC 2.7.1.71). Catalysed by shikimate kinase: HEP87_12535.
6) Shikimate 3-phosphate <=> 5-O-(1-Carboxyvinyl)-3-phosphoshikimate. Phosphoenolpyruvate + Shikimate 3-phosphate <=> Orthophosphate + 5-O-(1-Carboxyvinyl)-3-phosphoshikimate (R03460, EC 2.5.1.19). Catalysed by 3-phosphoshikimate 1-carboxyvinyltransferase: aroA (HEP87_21010), aroA (HEP87_34615), aroA (HEP87_63690).
7) 5-O-(1-Carboxyvinyl)-3-phosphoshikimate => Chorismate. 5-O-(1-Carboxyvinyl)-3-phosphoshikimate <=> Chorismate + Orthophosphate (R01714, EC 4.2.3.5). Catalysed by chorismate synthase: aroC (HEP87_12540).

## Reaction sequence 2
1) Chorismate => Anthranilate. Chorismate + Ammonia <=> Anthranilate + Pyruvate + H2O (R00985, EC 4.1.3.27). Catalysed by anthranilate synthase component I: HEP87_16250. Alternatively: Chorismate + L-Glutamine <=> Anthranilate + Pyruvate + L-Glutamate (R00986, EC 4.1.3.27). Catalysed by anthranilate synthase component I: HEP87_16250.
2) Anthranilate <=> N-(5-Phospho-D-ribosyl)anthranilate. N-(5-Phospho-D-ribosyl)anthranilate + Diphosphate <=> Anthranilate + 5-Phospho-alpha-D-ribose 1-diphosphate (R01073, EC 2.4.2.18). Catalysed by anthranilate phosphoribosyltransferase: trpD (HEP87_16795).
3) N-(5-Phospho-D-ribosyl)anthranilate <=> 1-(2-Carboxyphenylamino)-1-deoxy-D-ribulose 5-phosphate (R03509, EC 5.3.1.24). Catalysed by phosphoribosyl isomerase A: priA (HEP87_16285).
4) 1-(2-Carboxyphenylamino)-1-deoxy-D-ribulose 5-phosphate <=> Indoleglycerol phosphate. 1-(2-Carboxyphenylamino)-1-deoxy-D-ribulose 5-phosphate <=> Indoleglycerol phosphate + CO2 + H2O (R03508, EC 4.1.1.48). Catalysed by indole-3-glycerol phosphate synthase: trpC (HEP87_16230).
5) Indoleglycerol phosphate <=> L-Tryptophan. L-Serine + Indoleglycerol phosphate <=> L-Tryptophan + D-Glyceraldehyde 3-phosphate + H2O (R02722, EC 4.2.1.20). Catalysed by tryptophan synthase alpha chain: trpA (HEP87_16215); tryptophan synthase beta chain: trpB (HEP87_16220).

## Reaction sequence 3
1) Chorismate <=> Prephenate (R01715, EC 5.4.99.5). Catalysed by chorismate mutase: HEP87_16025; chorismate mutase: HEP87_32180; chorismate mutase: aroH (HEP87_14360).
2) Prephenate => Phenylpyruvate. Prephenate <=> Phenylpyruvate + H2O + CO2 (R01373, EC 4.2.1.51). Catalysed by prephenate dehydratase: pheA (HEP87_27130).
3) Phenylpyruvate <=> L-Phenylalanine. L-Phenylalanine + 2-Oxoglutarate <=> Phenylpyruvate + L-Glutamate (R00694, EC 2.6.1.1, 2.6.1.9). Catalysed by aspartate aminotransferase: HEP87_31415, HEP87_48160; histidinol-phosphate aminotransferase: HEP87_16305, hisC (HEP87_27220), HEP87_45580.

## Reaction sequence 4
1) Chorismate <=> Prephenate. Reaction R01715 (HEP87_16025, HEP87_32180, aroH), as in step 1 of reaction sequence 3.
2) Prephenate <=> 3-(4-Hydroxyphenyl)pyruvate. Prephenate + NAD+ <=> 3-(4-Hydroxyphenyl)pyruvate + CO2 + NADH + H+ (R01728, EC 1.3.1.12). Catalysed by prephenate dehydrogenase: HEP87_14355.
3) 3-(4-Hydroxyphenyl)pyruvate <=> L-Tyrosine. L-Tyrosine + 2-Oxoglutarate <=> 3-(4-Hydroxyphenyl)pyruvate + L-Glutamate (R00734, EC 2.6.1.1, 2.6.1.9). Catalysed by aspartate aminotransferase: HEP87_31415, HEP87_48160; histidinol-phosphate aminotransferase: HEP87_16305, hisC, HEP87_45580.

## Further reactions
- L-Arogenate => L-Phenylalanine. L-Arogenate <=> L-Phenylalanine + H2O + CO2 (R00691, EC 4.2.1.51). Catalysed by prephenate dehydratase: pheA.
- Indoleglycerol phosphate <=> Indole. Indoleglycerol phosphate <=> Indole + D-Glyceraldehyde 3-phosphate (R02340, EC 4.2.1.20). Catalysed by tryptophan synthase alpha chain: trpA; tryptophan synthase beta chain: trpB.
- Indole => L-Tryptophan. L-Serine + Indole <=> L-Tryptophan + H2O (R00674, EC 4.2.1.20). Catalysed by tryptophan synthase alpha chain: trpA; tryptophan synthase beta chain: trpB.

The pathway described above: Phenylalanine, tyrosine and tryptophan biosynthesis - Streptomyces sp. S1D4-11
KEGG pathway stsd00400
Class: Metabolism > Amino acid metabolism
